Chloroalkane and chloroalkene degradation in Salmonella enterica subsp. enterica serovar Typhimurium str. 798
Subsystem of Path2Models BMID000000141244, a genome-scale metabolic model of Salmonella enterica subsp. enterica serovar Typhimurium str. 798. It holds 3 reactions and 4 genes.
The model assigns no subsystems; reactions are grouped by the KEGG pathway of their KEGG reaction, so a group may be only a fragment of its pathway. Arrows are two-way because the pipeline did not curate directions.

reaction | equation | compartment | EC | gene rule | PMID
MNXR9912_i: Chloroacetic acid halidohydrolase | H(+) + glycolate + Cl(-) <-> chloroacetate + H2O | intracellular | 3.8.1.10, 3.8.1.2, 3.8.1.3, 3.8.1.9 | UMN798_0366 | -
MNXR15972_i: trans-3-Chloro-2-propene-1-ol:NAD+ oxidoreductase | H(+) + NADH(2-) + trans-3-Chloroallyl aldehyde <-> 3-chloroprop-2-en-1-ol + NAD(+) | intracellular | 1.1.1.1 | UMN798_1641 or UMN798_1704 or UMN798_1841 | -
MNXR15973_i: cis-3-chloro-2-propene-1-ol:NAD+ oxidoreductase | H(+) + NADH(2-) + cis-3-Chloroallyl aldehyde <-> cis-3-chloroprop-2-en-1-ol + NAD(+) | intracellular | 1.1.1.1 | UMN798_1641 or UMN798_1704 or UMN798_1841 | -

Genes: UMN798_0366, UMN798_1641, UMN798_1704, UMN798_1841